USDA110_model (diCenzo-Lab/011_2023_Soybean_FBA): Exchange and demand reactions
Organism: an organism or community that the file does not name
3 reactions.

Boundary reactions, extracellular, both ways: mobd; hcit.
Boundary reactions, cytoplasm, leaves the system: Poly-hydroxybutyrate.